One subsystem of AGORA2 Escherichia coli DEC2E, a genome-scale metabolic model of Escherichia coli DEC2E, version 2.01: 23 reactions and 23 genes.

reaction | equation | compartment | EC | gene rule | PMID
S-Adenosyl-L-methionine:zymosterol C-methyltransferase | S-Adenosyl-L-methionine + zymosterol <-> S-Adenosyl-L-homocysteine + Fecosterol + H+ | cytosol | - | WP_000174034.1 or BD19_RS08210 or BD19_RS09125 or WP_000816230.1 | -
S-Adenosyl-L-methionine: Cycloartenol Methyltransferase | S-Adenosyl-L-methionine + Cycloartenol <-> 24-Methylenecycloartanol + S-Adenosyl-L-homocysteine + H+ | cytosol | - | WP_000174034.1 or BD19_RS08210 or BD19_RS09125 or WP_000816230.1 | -
S-Adenosyl-L-methionine:cytochrome-c-L-lysine N6-methyltransferase | Protein N6,N6-dimethyl-L-lysine + S-Adenosyl-L-methionine <-> Protein N6,N6,N6-trimethyl-L-lysine + S-Adenosyl-L-homocysteine | cytosol | - | BD19_RS0125390 | -
S-Adenosyl-L-methionine:calmodulin-L-lysine N6-methyltransferase | S-Adenosyl-L-methionine + Calmodulin L-lysine <-> S-Adenosyl-L-homocysteine + Calmodulin N6-methyl-L-lysine + H+ | cytosol | - | BD19_RS0125390 | -
S-adenosyl-L-methionine:16-methoxy-2,3-dihydro-3-hydroxytabersonine N-methyltransferase | 16-Methoxy-2,3-dihydro-3-hydroxytabersonine + S-Adenosyl-L-methionine <-> S-Adenosyl-L-homocysteine + Deacetoxyvindoline + H+ | cytosol | - | BD19_RS22915 or WP_000805464.1 | -
S-Adenosyl-L-methionine:5,7,4-trihydroxyflavone 4-O-methyltransferase | S-Adenosyl-L-methionine + Apigenin <-> Acacetin + S-Adenosyl-L-homocysteine + H+ | cytosol | - | WP_000098896.1 or BD19_RS15635 | -
hydroxycinnamoyl-CoA:anthocyanidin 3,5-diglucoside 5-O-glucoside-6-O-hydroxycinnamoyltransferase | Caffeoyl-CoA + Pelargonidin 3,5-di-beta-D-glucoside <-> CoA + H+ + Pelargonidin 3-glucoside 5-caffeoylglucoside | cytosol | - | BD19_RS04030 | -
hydroxycinnamoyl-CoA:anthocyanidin 3,5-diglucoside 5-O-glucoside-6-O-hydroxycinnamoyltransferase | Caffeoyl-CoA + Delphinidin 3,5-diglucoside <-> CoA + Delphinidin 3-glucoside 5-caffoyl-glucoside + H+ | cytosol | - | BD19_RS04030 | -
hydroxycinnamoyl-CoA:anthocyanidin 3,5-diglucoside 5-O-glucoside-6-O-hydroxycinnamoyltransferase | 4-coumaroyl-CoA(4-) + Pelargonidin 3,5-di-beta-D-glucoside <-> Pelargonidin 3-O-beta-D-glucoside 5-O-(6-coumaroyl-beta-D-glucoside) + CoA | cytosol | - | BD19_RS04030 | -
hydroxycinnamoyl-CoA:anthocyanidin 3,5-diglucoside 5-O-glucoside-6-O-hydroxycinnamoyltransferase | 4-coumaroyl-CoA(4-) + Delphinidin 3,5-diglucoside <-> Delphinidin 3-O-beta-D-glucoside 5-O-(6-coumaroyl-beta-D-glucoside) + CoA | cytosol | - | BD19_RS04030 | -
hydroxycinnamoyl-CoA:anthocyanidin 3,5-diglucoside 5-O-glucoside-6-O-hydroxycinnamoyltransferase | Caffeoyl-CoA + Cyanin <-> Cyanidin 3-glucoside 5-caffeoylglucoside + CoA + H+ | cytosol | - | BD19_RS04030 | -
hydroxycinnamoyl-CoA:anthocyanidin 3,5-diglucoside 5-O-glucoside-6-O-hydroxycinnamoyltransferase | 4-coumaroyl-CoA(4-) + Cyanin <-> Cyanidin 3-O-beta-D-glucoside 5-O-(6-coumaroyl-beta-D-glucoside) + CoA | cytosol | - | BD19_RS04030 | -
Kievitone-hydrate hydro-lyase | Kievitone hydrate <-> H2O + Kievitone | cytosol | - | BD19_RS17045 | -
4-Methylumbelliferyl-acetate acylhydrolase | 4-Methylumbelliferyl acetate + H2O <-> Acetate + H+ + Hymecromone | cytosol | - | BD19_RS21395 or WP_000801825.1 | -
Malonyl-CoA:anthranilate N-malonyltransferase | anthranilate + Malonyl-CoA <-> CoA + N-Malonylanthranilate | cytosol | - | WP_001186656.1 or BD19_RS22760 | -
(R)-mandelate:NAD+ 2-oxidoreductase | NAD+ + (R)-Mandelate <-> Benzoylformate + H+ + NADH | cytosol | - | WP_001289165.1 or WP_000799949.1 or BD19_RS05785 | -
quercetin:oxygen 2,3-oxidoreductase (decyclizing) | O2 + Quercetin <-> 2-Protocatechoylphloroglucinolcarboxylate + carbon monoxide | cytosol | - | WP_000639824.1 | -
(R)-(+)-Citronellal:NAD+ Oxidoreductase | H2O + NAD+ + (R)-(+)-Citronellal <-> Citronellate + 2 H+ + NADH | cytosol | - | WP_001289165.1 or WP_000799949.1 or BD19_RS05785 | -
(S)-(-)-Citronellal:NAD+ Oxidoreductase | H2O + NAD+ + (S)-3,7-Dimethyloct-6-enal <-> Citronellate + 2 H+ + NADH | cytosol | - | WP_000799949.1 or BD19_RS05785 or WP_001289165.1 | -
thiomorpholine-3-carboxylate:NADP+ 5,6-oxidoreductase | NADP+ + Thiomorpholine 3-carboxylate <-> 3,4-Dehydrothiomorpholine-3-carboxylate + H+ + NADPH | cytosol | - | WP_001028080.1 or BD19_RS18805 | -
thiomorpholine-3-carboxylate:NAD+ 5,6-oxidoreductase | NAD+ + Thiomorpholine 3-carboxylate <-> 3,4-Dehydrothiomorpholine-3-carboxylate + H+ + NADH | cytosol | - | WP_001028080.1 or BD19_RS18805 | -
violaxanthin-neoxanthin isomerase (epoxide-opening) | Violaxanthin <-> Neoxanthin | cytosol | - | BD19_RS20255 or BD19_RS23585 | -
violaxanthin-neoxanthin isomerase (epoxide-opening) | 9-cis-Neoxanthin <-> 9-cis-Violaxanthin | cytosol | - | BD19_RS23585 or BD19_RS20255 | -

Subsystem: Flavonoid, isoflavonoid, and polyphenol metabolism